Pyrimidine metabolism in Fusobacterium nucleatum subsp. nucleatum ATCC 25586
Subsystem of KBase model GCF_000007325.1, a genome-scale metabolic model of Fusobacterium nucleatum subsp. nucleatum ATCC 25586. It holds 23 reactions and 26 genes.
The model file names no subsystems; reactions are grouped by the subsystem or pathway that their identifiers have in BiGG, VMH, KEGG or MetaCyc, so a group may be only a fragment of its pathway.

reaction | equation | compartment | EC | gene rule | PMID
rxn00364_c0: ATP:CMP phosphotransferase | ATP + CMP + H+ ⇌ ADP + CDP | cytosol | 2.7.4.14, 2.7.4.25 | FN1607 | -
rxn06076_c0: 2'-Deoxycytidine diphosphate:oxidized-thioredoxin 2'-oxidoreductase | CDP + trdrd → H2O + dCDP + trdox | cytosol | 1.17.4.1 | FN0103 or FN0102 | -
rxn01219_c0: ATP:dCMP phosphotransferase | ATP + H+ + dCMP ⇌ ADP + dCDP | cytosol | 2.7.4.14, 2.7.4.25 | FN1607 | -
rxn05289_c0: NADPH:oxidized-thioredoxin oxidoreductase | NADPH + H+ + trdox ⇌ NADP + trdrd | cytosol | 1.6.4.5, 1.8.1.9 | FN1163 | -
rxn05235_c0: 2'-Deoxyuridine 5'-triphosphate:oxydized-thioredoxin 2'-oxidoreductase | CTP + trdrd → H2O + dCTP + trdox | cytosol | 1.17.4.2 | FN0311 | -
rxn05236_c0: 2'-Deoxyuridine 5'-triphosphate:oxydized-thioredoxin 2'-oxidoreductase | UTP + trdrd → H2O + dUTP + trdox | cytosol | 1.17.4.2 | FN0311 | -
rxn01519_c0: dUTP nucleotidohydrolase | H2O + dUTP → PPi + 2 H+ + dUMP | cytosol | 3.6.1.19, 3.6.1.23 | FN1028 | -
rxn01520_c0: 5,10-Methylenetetrahydrofolate:dUMP C-methyltransferase | 5-10-Methylenetetrahydrofolate + dUMP → dTMP + Dihydrofolate | cytosol | 2.1.1.45 | FN0240 | -
rxn01513_c0: ATP:dTMP phosphotransferase | ATP + H+ + dTMP ⇌ ADP + dTDP | cytosol | 2.7.4.12, 2.7.4.13, 2.7.4.9 | FN1323 | -
rxn06075_c0: 2'-Deoxyuridine 5'-diphosphate:oxidized-thioredoxin 2'-oxidoreductase | UDP + trdrd → H2O + dUDP + trdox | cytosol | 1.17.4.1 | FN0103 or FN0102 | -
rxn01217_c0: dCMP aminohydrolase | H2O + H+ + dCMP → NH3 + dUMP | cytosol | 3.5.4.12 | FN1902 | -
rxn01362_c0: Orotidine-5'-phosphate:diphosphate phospho-alpha-D-ribosyl-transferase | PRPP + Orotate → PPi + H+ + Orotidylic acid | cytosol | 2.4.2.10 | FN0427 | -
rxn00710_c0: orotidine-5'-phosphate carboxy-lyase (UMP-forming) | H+ + Orotidylic acid → CO2 + UMP | cytosol | 4.1.1.23 | FN0426 | -
rxn01465_c0: (S)-Dihydroorotate amidohydrolase | H2O + S-Dihydroorotate ⇌ H+ + N-Carbamoyl-L-aspartate | cytosol | 3.5.2.3 | FN0420 | -
rxn00707_c0: ITP:cytidine 5'-phosphotransferase | ITP + Cytidine ⇌ CMP + H+ + IDP | cytosol | 2.7.1.48 | FN1607 | -
rxn00714_c0: P1,P4-bis(5'-uridyl)-tetraphosphate uridylohydrolase | H2O + UppppU → UTP + H+ + UMP | cytosol | 3.6.1.17 | FN1873 | -
rxn00410_c0: UTP:ammonia ligase(ADP-forming) | ATP + NH3 + UTP → ADP + Phosphate + CTP + 2 H+ | cytosol | 6.3.4.2 | - | -
rxn00414_c0: hydrogen-carbonate:L-glutamine amido-ligase (ADP-forming, carbamate-phosphorylating) | H2O + 2 ATP + L-Glutamine + H2CO3 → 2 ADP + Phosphate + L-Glutamate + 2 H+ + Carbamoylphosphate | cytosol | 6.3.5.5 | FN0422 and FN0421 | -
rxn01018_c0: Carbamoyl-phosphate:L-aspartate carbamoyltransferase | L-Aspartate + Carbamoylphosphate → Phosphate + H+ + N-Carbamoyl-L-aspartate | cytosol | 2.1.3.2 | FN0419 | -
rxn01799_c0: deoxyuridine:orthophosphate 2-deoxy-D-ribosyltransferase | Phosphate + Deoxyuridine ⇌ Uracil + deoxyribose-1-phosphate | cytosol | 2.4.2.1, 2.4.2.23, 2.4.2.3 | FN0435 | -
rxn00776_c0: uracil hydro-lyase (adding D-ribose 5-phosphate;pseudouridine-5'-phosphate-forming) | Uracil + ribose-5-phosphate → H2O + Pseudouridine 5'-phosphate | cytosol | 3.2.-.-, 4.2.1.70 | (FN1600 and FN0635) or (FN0651 and FN0717 and FN0756 and FN1372 and FN1026) | -
rxn00711_c0: UMP:diphosphate phospho-alpha-D-ribosyltransferase | Uracil + PRPP → PPi + H+ + UMP | cytosol | 2.4.2.9 | FN0483 and FN0418 | -
rxn00117_c0: ATP:UDP phosphotransferase | ATP + UDP → ADP + UTP | cytosol | 2.7.4.6 | - | -